Pathway: Lysine biosynthesis - Klebsiella sp. M5al
KEGG pathway klm00300
Organism: Klebsiella sp. M5al (Prokaryotes > Bacteria > Enterobacteria > Klebsiella)
The steps and any description are KEGG's general ones. This genome's genes are matched to them by orthology.
Only part of this genome's gene assignments is listed here.
Class: Metabolism > Amino acid metabolism

Lysine biosynthesis, succinyl-DAP pathway, aspartate => lysine (module M00016, complete in this genome)
(1) L-Aspartate => 4-Phospho-L-aspartate. ATP + L-Aspartate <=> ADP + 4-Phospho-L-aspartate (R00480, EC 2.7.2.4). Catalysed by aspartate kinase: BWI76_01790; bifunctional aspartokinase / homoserine dehydrogenase 1: BWI76_04245; bifunctional aspartokinase / homoserine dehydrogenase 2: metL (BWI76_00790).
(2) 4-Phospho-L-aspartate => L-Aspartate 4-semialdehyde. L-Aspartate 4-semialdehyde + Orthophosphate + NADP+ <=> 4-Phospho-L-aspartate + NADPH + H+ (R02291, EC 1.2.1.11). Catalysed by aspartate-semialdehyde dehydrogenase: BWI76_12880, BWI76_26220.
(3) L-Aspartate 4-semialdehyde => (2S,4S)-4-Hydroxy-2,3,4,5-tetrahydrodipicolinate. L-Aspartate 4-semialdehyde + Pyruvate <=> (2S,4S)-4-Hydroxy-2,3,4,5-tetrahydrodipicolinate + H2O (R10147, EC 4.3.3.7). Catalysed by 4-hydroxy-tetrahydrodipicolinate synthase: BWI76_00585, BWI76_05685, BWI76_10255, BWI76_15245, BWI76_18305, BWI76_20905.
(4) (2S,4S)-4-Hydroxy-2,3,4,5-tetrahydrodipicolinate => 2,3,4,5-Tetrahydrodipicolinate. 2,3,4,5-Tetrahydrodipicolinate + NAD+ + H2O <=> (2S,4S)-4-Hydroxy-2,3,4,5-tetrahydrodipicolinate + NADH + H+ (R04198, EC 1.17.1.8). Catalysed by 4-hydroxy-tetrahydrodipicolinate reductase: BWI76_04460. Alternatively: 2,3,4,5-Tetrahydrodipicolinate + NADP+ + H2O <=> (2S,4S)-4-Hydroxy-2,3,4,5-tetrahydrodipicolinate + NADPH + H+ (R04199, EC 1.17.1.8). Catalysed by 4-hydroxy-tetrahydrodipicolinate reductase: BWI76_04460.
(5) 2,3,4,5-Tetrahydrodipicolinate => N-Succinyl-2-L-amino-6-oxoheptanedioate. Succinyl-CoA + 2,3,4,5-Tetrahydrodipicolinate + H2O <=> CoA + N-Succinyl-2-L-amino-6-oxoheptanedioate (R04365, EC 2.3.1.117). Catalysed by 2,3,4,5-tetrahydropyridine-2,6-dicarboxylate N-succinyltransferase: BWI76_05195.
(6) N-Succinyl-2-L-amino-6-oxoheptanedioate <=> N-Succinyl-LL-2,6-diaminoheptanedioate. N-Succinyl-LL-2,6-diaminoheptanedioate + 2-Oxoglutarate <=> N-Succinyl-2-L-amino-6-oxoheptanedioate + L-Glutamate (R04475, EC 2.6.1.17). Catalysed by acetylornithine/N-succinyldiaminopimelate aminotransferase: BWI76_26000.
(7) N-Succinyl-LL-2,6-diaminoheptanedioate => LL-2,6-Diaminoheptanedioate. N-Succinyl-LL-2,6-diaminoheptanedioate + H2O <=> Succinate + LL-2,6-Diaminoheptanedioate (R02734, EC 3.5.1.18). Catalysed by succinyl-diaminopimelate desuccinylase: BWI76_14620, BWI76_20870.
(8) LL-2,6-Diaminoheptanedioate <=> meso-2,6-Diaminoheptanedioate (R02735, EC 5.1.1.7). Catalysed by diaminopimelate epimerase: BWI76_01200.
(9) meso-2,6-Diaminoheptanedioate => L-Lysine. meso-2,6-Diaminoheptanedioate <=> L-Lysine + CO2 (R00451, EC 4.1.1.20). Catalysed by diaminopimelate decarboxylase: BWI76_23360.

Further reactions
meso-2,6-Diaminoheptanedioate => UDP-N-acetylmuramoyl-L-alanyl-gamma-D-glutamyl-meso-2,6-diaminopimelate. ATP + UDP-N-acetylmuramoyl-L-alanyl-D-glutamate + meso-2,6-Diaminoheptanedioate <=> ADP + Orthophosphate + UDP-N-acetylmuramoyl-L-alanyl-gamma-D-glutamyl-meso-2,6-diaminopimelate (R02788, EC 6.3.2.13). Catalysed by UDP-N-acetylmuramoyl-L-alanyl-D-glutamate--2,6-diaminopimelate ligase: BWI76_04735.
UDP-N-acetylmuramoyl-L-alanyl-gamma-D-glutamyl-meso-2,6-diaminopimelate => UDP-N-acetylmuramoyl-L-alanyl-D-glutamyl-6-carboxy-L-lysyl-D-alanyl-D-alanine. ATP + UDP-N-acetylmuramoyl-L-alanyl-gamma-D-glutamyl-meso-2,6-diaminopimelate + D-Alanyl-D-alanine <=> ADP + Orthophosphate + UDP-N-acetylmuramoyl-L-alanyl-D-glutamyl-6-carboxy-L-lysyl-D-alanyl-D-alanine (R04617, EC 6.3.2.10). Catalysed by UDP-N-acetylmuramoyl-tripeptide--D-alanyl-D-alanine ligase: BWI76_04740.
L-Homoserine <=> L-Aspartate 4-semialdehyde. L-Homoserine + NAD+ <=> L-Aspartate 4-semialdehyde + NADH + H+ (R01773, EC 1.1.1.3). Catalysed by bifunctional aspartokinase / homoserine dehydrogenase 1: BWI76_04245; bifunctional aspartokinase / homoserine dehydrogenase 2: metL.
L-Homoserine <=> L-Aspartate 4-semialdehyde. L-Homoserine + NADP+ <=> L-Aspartate 4-semialdehyde + NADPH + H+ (R01775, EC 1.1.1.3). Catalysed by bifunctional aspartokinase / homoserine dehydrogenase 1: BWI76_04245; bifunctional aspartokinase / homoserine dehydrogenase 2: metL.

Modules complete in this genome
Lysine biosynthesis, succinyl-DAP pathway, aspartate => lysine (M00016)
